Model Exported from COBRA Toolbox (ssbio/c_trachomatis): Folate biosynthesis
Organism: an organism or community that the file does not name
4 reactions and 3 genes.
The model file names no subsystems; reactions are grouped by the subsystem or pathway that their identifiers have in BiGG, VMH, KEGG or MetaCyc, so a group may be only a fragment of its pathway.

- 3 H2O + 7,8-Dihydroneopterin 3'-triphosphate → 3 Phosphate + 3 H+ + Dihydroneopterin in the cytosol. 2-Amino-4-hydroxy-6-(erythro-1,2,3-trihydroxypropyl) dihydropteridine triphosphate phosphohydrolase (alkaline optimum) (EC 3.1.3.1), encoded by unknown gene.
- Dihydroneopterin → Glycolaldehyde + 6-hydroxymethyl dihydropterin in the cytosol. 2-amino-4-hydroxy-6-(D-erythro-1,2,3-trihydroxypropyl)-7,8-dihydropteridine glycolaldehyde-lyase (EC 4.1.2.25), encoded by CTL0878.
- ABEE + 6-hydroxymethyl dihydropterin → H2O + Dihydropteroate in the cytosol. 2-amino-4-hydroxy-6-hydroxymethyl-7,8-dihydropteridine:4-aminobenzoate 2-amino-4-hydroxydihydropteridine-6-methenyltransferase (EC 2.5.1.15), encoded by CTL0877.
- ATP + L-Glutamate + Dihydropteroate → ADP + Phosphate + H+ + Dihydrofolate in the cytosol. 7,8-dihydropteroate:L-glutamate ligase (ADP-forming) (EC 6.3.2.12, 6.3.2.17), encoded by CTL0875.